One subsystem of ProkkaHalomonasModel (EnuhBlaise/Halomonas-elongata-Genome-Scale-Model), a genome-scale metabolic model of an organism or community that the file does not name: 4 reactions and 2 genes.
The model file names no subsystems; reactions are grouped by the subsystem or pathway that their identifiers have in BiGG, VMH, KEGG or MetaCyc, so a group may be only a fragment of its pathway.

reaction | equation | compartment | EC | gene rule | PMID
D-galactarte transport via proton symport, reversible | D-Galactarate [extracellular space] + H+ [extracellular space] ⇌ D-Galactarate [cytosol] + H+ [cytosol] | several | - | JKPJFFLP_02808 | -
D-glucarate transport via proton symport, reversible | D-Glucarate [extracellular space] + H+ [extracellular space] ⇌ D-Glucarate [cytosol] + H+ [cytosol] | several | - | JKPJFFLP_02808 | -
3-hydroxycinnamic acid transport via proton symport, reversible | 3-hydroxycinnamic acid [extracellular space] + H+ [extracellular space] ⇌ 3-hydroxycinnamic acid [cytosol] + H+ [cytosol] | several | - | JKPJFFLP_03174 | -
3-(3-hydroxyphenyl)propionate transport via proton symport, reversible | 3-(3-hydroxy-phenyl)propionate [extracellular space] + H+ [extracellular space] ⇌ 3-(3-hydroxy-phenyl)propionate [cytosol] + H+ [cytosol] | several | - | JKPJFFLP_03174 | -

Subsystem: Putative Transporters